One subsystem of Escherichia coli str. K-12 substr. MG1655 (brsynth/rpExtractSink), a genome-scale metabolic model of Escherichia coli K-12: 7 reactions and 9 genes.
The model file names no subsystems; reactions are grouped by the subsystem or pathway that their identifiers have in BiGG, VMH, KEGG or MetaCyc, so a group may be only a fragment of its pathway.

- 4-phospho-L-aspartate + ADP <-> ATP + L-aspartate in the cytoplasm. R1F73F81 (EC 2.7.2.4), encoded by AK1H_ECOLI or AK2H_ECOLI or AK3_ECOLI.
- N-succinyl-LL-2,6-diaminopimelate + 2-oxoglutarate <-> L-2-succinylamino-6-oxopimelate + L-glutamate in the cytoplasm. R3AA50A02 (EC 2.6.1.17), encoded by ARGD_ECOLI.
- N-succinyl-LL-2,6-diaminopimelate + H2O -> succinate + LL-2,6-diaminopimelate in the cytoplasm. R49A140F5 (EC 3.5.1.18), encoded by DAPE_ECOLI.
- meso-2,6-diaminopimelate <-> LL-2,6-diaminopimelate in the cytoplasm. R7177CB18 (EC 5.1.1.7), encoded by DAPF_ECOLI.
- H(+) + 4-phospho-L-aspartate + NADPH <-> L-aspartate 4-semialdehyde + NADP(+) + phosphate in the cytoplasm. RBA7B9632 (EC 1.2.1.11), encoded by DHAS_ECOLI.
- H(+) + meso-2,6-diaminopimelate -> CO2 + L-lysine in the cytoplasm. RF617B30E (EC 4.1.1.20), encoded by DCDA_ECOLI.
- H2O + (S)-2,3,4,5-tetrahydrodipicolinate + succinyl-CoA -> CoA + L-2-succinylamino-6-oxopimelate in the cytoplasm. RFFDD1B42 (EC 2.3.1.117), encoded by DAPD_ECOLI.

Genes: AK1H_ECOLI, AK2H_ECOLI, AK3_ECOLI, ARGD_ECOLI, DAPE_ECOLI, DAPF_ECOLI, DHAS_ECOLI, DCDA_ECOLI, DAPD_ECOLI

Subsystem: seed:Lysine Biosynthesis DAP Pathway